Amino Acid Metabolism in an organism or community that the file does not name
Subsystem of iCBI665 (TrinhLab/ctherm-gem), a genome-scale metabolic model of an organism or community that the file does not name. It holds 4 reactions and 6 genes.
The model file names no subsystems; reactions are grouped by the subsystem or pathway that their identifiers have in BiGG, VMH, KEGG or MetaCyc, so a group may be only a fragment of its pathway.

1. R03898 (CITCIb), EC 4.2.1.35
   Citraconate + H2O <-> D-erythro-3-Methylmalate  (cytosol_0)
   Genes: CLO1313_RS14655_CDS_1 or CLO1313_RS14650_CDS_1

2. CustomReaction (CITMS)
   Acetyl CoA + H2O + Pyruvate -> CoA + Citramalate + H plus  (cytosol_0)
   Genes: CLO1313_RS04395_CDS_1 or CLO1313_RS00545_CDS_1

3. LL 2 6 diaminoheptanedioate 2 oxoglutarate aminotransferase (LDAPAT), EC 2.6.1.83
   LL 2 6 Diaminopimelate + 2 Oxoglutarate <-> L Glutamate + H2O + H plus + tetrahydrodipicolinate  (cytosol_0)
   Genes: CLO1313_RS03360_CDS_1

4. N2 Acetyl L ornithine L glutamate N acetyltransferase (ORNTAC), EC 2.3.1.35
   N Acetylornithine + L Glutamate <-> N Acetyl L glutamate + Ornithine  (cytosol_0)
   Genes: CLO1313_RS10900_CDS_1

Genes: CLO1313_RS10900_CDS_1, CLO1313_RS14655_CDS_1, CLO1313_RS14650_CDS_1, CLO1313_RS04395_CDS_1, CLO1313_RS00545_CDS_1, CLO1313_RS03360_CDS_1